KBase model GCF_000012385.1: Inorganic Ion Transport and Metabolism
Organism: Rickettsia bellii RML369-C
4 reactions and 2 genes.
The model file names no subsystems; reactions are grouped by the subsystem or pathway that their identifiers have in BiGG, VMH, KEGG or MetaCyc, so a group may be only a fragment of its pathway.

1. zinc transport via ABC system (rxn05150_c0), EC 3.A.1.15.-, 7.2.2.s
   H2O [cytosol] + ATP [cytosol] + Zn2+ [extracellular space] → ADP [cytosol] + Phosphate [cytosol] + Zn2+ [cytosol] + H+ [cytosol]
   Genes: RBE_RS00860 and RBE_RS07415

2. ATP phosphohydrolase (ferric-ion-transporting) (rxn05195_c0), EC 3.6.3.30, 7.2.2.e
   H2O [cytosol] + ATP [cytosol] + fe3 [extracellular space] → ADP [cytosol] + Phosphate [cytosol] + H+ [cytosol] + fe3 [cytosol]

3. phosphate-transporting ATPase (rxn05145_c0), EC 3.6.3.27, 3.A.1.7.-, 7.3.2.1
   H2O [cytosol] + ATP [cytosol] + Phosphate [extracellular space] → ADP [cytosol] + 2 Phosphate [cytosol] + H+ [cytosol]

4. Hydrogen sulfide oxidation (rxn08688_c0)
   Sulfate + H+ → 2 O2 + H2S  (cytosol)